Pathway: Flagellar assembly - Edwardsiella sp. EA181011
KEGG pathway edw02040
Organism: Edwardsiella sp. EA181011 (Prokaryotes > Bacteria > Enterobacteria > Edwardsiella)
Genes are placed on KEGG's reference pathway by orthology. The organism may not use every step.
Only part of this genome's gene assignments is listed here.
Class: Cellular Processes > Cell motility

Genes
* QY76_14135: flagellar basal body P-ring biosynthesis protein FlgA [K02386]
* QY76_14130: flagellar biosynthesis protein FlgB [K02387]
* flgC (QY76_14125): flagellar basal body rod protein FlgC [K02388]
* flgD (QY76_14120): flagellar basal body rod modification protein [K02389]
* flgE (QY76_14115): flagellar hook protein FlgE [K02390]
* flgG (QY76_14105): flagellar basal body rod protein FlgG [K02392]
* QY76_14100: flagellar L-ring protein FlgH [K02393]
* flgJ (QY76_14090): flagellar rod assembly protein FlgJ [K02395]
* flgL (QY76_14080): flagellar hook protein FlgL [K02397]
* QY76_14140: flagellar biosynthesis anti-sigma factor FlgM [K02398]
* QY76_14145: flagella synthesis protein [K02399]
* QY76_14155: flagellar biosynthesis protein FlhA [K02400]
* QY76_13250: transcriptional regulator [K02402]
* QY76_13255: transcriptional regulator [K02403]
* fliA (QY76_09650): flagellar biosynthesis sigma factor [K02405]
* QY76_09640: flagellin [K02406]
* QY76_09645: flagellin [K02406]
* QY76_09635: flagellar hook protein FliD [K02407]
* QY76_09610: flagellar hook-basal body protein FliE [K02408]
* QY76_09605: flagellar M-ring protein FliF [K02409]
* fliG (QY76_09600): flagellar motor switch protein G [K02410]
* QY76_09595: flagellar assembly protein FliH [K02411]
* fliI (QY76_09590): ATP synthase [K02412; EC 7.4.2.8]
* fliJ (QY76_09585): flagellar biosynthesis chaperone [K02413]
* QY76_09580: flagellar hook-length control protein [K02414]
* fliL (QY76_09575): flagellar basal body-associated protein FliL [K02415]
* fliM (QY76_09570): flagellar motor switch protein FliM [K02416]
* fliN (QY76_09565): flagellar motor switch protein FliN [K02417]
* QY76_09560: flagellar biogenesis protein [K02418]
* fliP (QY76_09555): flagellar biosynthesis protein flip [K02419]
* fliQ (QY76_09550): flagellar biosynthesis protein FliQ [K02420]
* fliR (QY76_09545): flagellar biosynthesis protein FliR [K02421]
* fliS (QY76_09630): flagellar protein FliS [K02422]
* QY76_09625: repressor [K02423]
* QY76_12250: amino acid ABC transporter substrate-binding protein [K02424]
* QY76_09655: flagella biosynthesis protein FliZ [K02425]
* QY76_13245: flagellar motor protein MotA [K02556]
* motB (QY76_13240): flagellar motor protein MotB [K02557]
* QY76_14150: flagellar protein FlhE [K03516]
